Organism: Homo sapiens
Category: Metabolite Pathway / Metabolic

## Reactions and transport
1. NADH + Dihydroxyacetone phosphate + Hydrogen Ion => NAD + Glycerol 3-phosphate; catalysed by Glycerol-3-phosphate dehydrogenase [NAD(+)], cytoplasmic (GPD1)
2. Decanoyl-CoA + Glycerol 3-phosphate => Coenzyme A + LPA(10:0/0:0); catalysed by Glycerol-3-phosphate acyltransferase 1, mitochondrial (GPAM)
3. LPA(10:0/0:0) + Isodocosanoyl-CoA => Coenzyme A + PA(10:0/i-22:0); catalysed by 1-acyl-sn-glycerol-3-phosphate acyltransferase alpha (AGPAT1)
4. Water + PA(10:0/i-22:0) => DG(10:0/i-22:0/0:0) + Phosphate; catalysed by Phosphatidate phosphatase LPIN1 (LPIN1)
5. Anteisotridecanoyl-CoA + DG(10:0/i-22:0/0:0) => Coenzyme A + TG(10:0/i-22:0/a-13:0); catalysed by Diacylglycerol O-acyltransferase 1 (DGAT1)

## Linked pathways
Glycolysis via Dihydroxyacetone phosphate

## Proteins
Glycerol-3-phosphate acyltransferase 1, mitochondrial (GPAM, Q9HCL2); Glycerol-3-phosphate dehydrogenase [NAD(+)], cytoplasmic (GPD1, P21695); 1-acyl-sn-glycerol-3-phosphate acyltransferase alpha (AGPAT1, Q99943); Diacylglycerol O-acyltransferase 1 (DGAT1, O75907); Phosphatidate phosphatase LPIN1 (LPIN1, Q14693)

## Metabolites
Anteisotridecanoyl-CoA; Coenzyme A; DG(10:0/i-22:0/0:0); Decanoyl-CoA; Dihydroxyacetone phosphate; Glycerol 3-phosphate; Hydrogen Ion; Isodocosanoyl-CoA; LPA(10:0/0:0); NAD; NADH; PA(10:0/i-22:0); Phosphate; TG(10:0/i-22:0/a-13:0); Water

## Description
A triglyceride (TG, triacylglycerol, TAG, or triacylglyceride) is an ester derived from glycerol and three fatty acids. Triglycerides are the main constituents of body fat in humans and other animals, as well as vegetable fat. They are also present in the blood to enable the bidirectional transference of adipose fat and blood glucose from the liver, and are a major component of human skin oils. (Wikipedia) De novo biosynthesis of triglycerides is also known as the phosphatidic acid pathway, and it is mainly associated with the liver and adipose tissue. All membrane-localized enzymes are coloured dark green in the image. First, dihydroxyacetone phosphate (or glycerone phosphate) from glycolysis is used by the cytosolic enzyme glycerol-3-phosphate dehydrogenase [NAD(+)] to synthesize sn-glycerol 3-phosphate. Second, the mitochondrial outer membrane enzyme glycerol-3-phosphate acyltransferase esterifies an acyl-group to the sn-1 position of sn-glycerol 3-phosphate to form 1-acyl-sn-glycerol 3-phosphate (lysophosphatidic acid or LPA). The next three steps are localized to the endoplasmic reticulum membrane. The enzyme 1-acyl-sn-glycerol-3-phosphate acyltransferase converts LPA into phosphatidic acid (1,2-diacyl-sn-glycerol 3-phosphate) by esterifying an acyl-group to the sn-2 position of the glycerol backbone. Next, magnesium-dependent phosphatidate phosphatase catalyzes the conversion of phosphatidic acid into diacylglycerol. Last, the enzyme diacylglycerol O-acyltransferase synthesizes triacylglycerol from diacylglycerol and a fatty acyl-CoA.

## References
PMID 18238778, PMID 21873652, PMID 16214399, PMID 8944226, PMID 24549054, PMID 7772607, PMID 14702039, PMID 17974005

Pathway: De Novo Triacylglycerol Biosynthesis TG(10:0/i-22:0/a-13:0) (SMP0032364, PW033263)